Transport reactions in Homo sapiens (part 5 of 21)
Subsystem of Generic genome-scale metabolic model of Homo sapiens (QuantitativeBiology/ai-hackathon-humangem), a genome-scale metabolic model of Homo sapiens. It holds 4018 reactions and 538 genes.

reaction | equation | compartment | EC | gene rule | PMID
transport of methionine and serine (cytosol to extracellular) | methionine [extracellular] + Na+ [extracellular] + serine [cytosol] -> methionine [cytosol] + Na+ [cytosol] + serine [extracellular] | several | - | SLC7A6 or SLC7A5 | 14770309, 14770310
transport of methionine and tryptophan (cytosol to extracellular) | methionine [cytosol] + Na+ [extracellular] + tryptophan [extracellular] -> methionine [extracellular] + Na+ [cytosol] + tryptophan [cytosol] | several | - | SLC7A5 | 14770309, 14770310
transport of methionine and tryptophan (cytosol to extracellular) | methionine [extracellular] + Na+ [extracellular] + tryptophan [cytosol] -> methionine [cytosol] + Na+ [cytosol] + tryptophan [extracellular] | several | - | SLC7A5 | 14770309, 14770310
transport of methionine and phenylalanine (cytosol to extracellular) | methionine [cytosol] + Na+ [extracellular] + phenylalanine [extracellular] -> methionine [extracellular] + Na+ [cytosol] + phenylalanine [cytosol] | several | - | - | 14770309, 14770310
transport of methionine and phenylalanine (cytosol to extracellular) | methionine [extracellular] + Na+ [extracellular] + phenylalanine [cytosol] -> methionine [cytosol] + Na+ [cytosol] + phenylalanine [extracellular] | several | - | SLC7A5 | 14770309, 14770310
transport of methionine and tyrosine (cytosol to extracellular) | methionine [cytosol] + Na+ [extracellular] + tyrosine [extracellular] -> methionine [extracellular] + Na+ [cytosol] + tyrosine [cytosol] | several | - | - | 14770309, 14770310
transport of methionine and tyrosine (cytosol to extracellular) | methionine [extracellular] + Na+ [extracellular] + tyrosine [cytosol] -> methionine [cytosol] + Na+ [cytosol] + tyrosine [extracellular] | several | - | SLC7A5 | 14770309, 14770310
transport of leucine and methionine (cytosol to extracellular) | leucine [extracellular] + methionine [cytosol] + Na+ [extracellular] -> leucine [cytosol] + methionine [extracellular] + Na+ [cytosol] | several | - | SLC7A6 | 14770309, 14770310
transport of leucine and serine (cytosol to extracellular) | leucine [cytosol] + Na+ [extracellular] + serine [extracellular] -> leucine [extracellular] + Na+ [cytosol] + serine [cytosol] | several | - | SLC7A5 | 14770309, 14770310
transport of leucine and serine (cytosol to extracellular) | leucine [extracellular] + Na+ [extracellular] + serine [cytosol] -> leucine [cytosol] + Na+ [cytosol] + serine [extracellular] | several | - | - | 14770309, 14770310
transport of leucine and methionine (cytosol to extracellular) | leucine [cytosol] + methionine [extracellular] + Na+ [extracellular] -> leucine [extracellular] + methionine [cytosol] + Na+ [cytosol] | several | - | SLC7A5 | 14770309, 14770310
transport of leucine and tryptophan (cytosol to extracellular) | leucine [extracellular] + Na+ [extracellular] + tryptophan [cytosol] -> leucine [cytosol] + Na+ [cytosol] + tryptophan [extracellular] | several | - | SLC7A6 | 14770309, 14770310
transport of leucine and tryptophan (cytosol to extracellular) | leucine [cytosol] + Na+ [extracellular] + tryptophan [extracellular] -> leucine [extracellular] + Na+ [cytosol] + tryptophan [cytosol] | several | - | SLC7A6 or SLC7A5 | 14770309, 14770310
transport of leucine and phenylalanine (cytosol to extracellular) | leucine [extracellular] + Na+ [extracellular] + phenylalanine [cytosol] -> leucine [cytosol] + Na+ [cytosol] + phenylalanine [extracellular] | several | - | SLC7A6 | 14770309, 14770310
transport of leucine and phenylalanine (cytosol to extracellular) | leucine [cytosol] + Na+ [extracellular] + phenylalanine [extracellular] -> leucine [extracellular] + Na+ [cytosol] + phenylalanine [cytosol] | several | - | SLC7A6 | 14770309, 14770310
transport of leucine and tyrosine (cytosol to extracellular) | leucine [extracellular] + Na+ [extracellular] + tyrosine [cytosol] -> leucine [cytosol] + Na+ [cytosol] + tyrosine [extracellular] | several | - | - | 14770309, 14770310
transport of leucine and tyrosine (cytosol to extracellular) | leucine [cytosol] + Na+ [extracellular] + tyrosine [extracellular] -> leucine [extracellular] + Na+ [cytosol] + tyrosine [cytosol] | several | - | - | 14770309, 14770310
transport of leucine and proline (cytosol to extracellular) | leucine [extracellular] + Na+ [extracellular] + proline [cytosol] -> leucine [cytosol] + Na+ [cytosol] + proline [extracellular] | several | - | - | 14770309, 14770310
transport of leucine and valine (cytosol to extracellular) | leucine [cytosol] + Na+ [extracellular] + valine [extracellular] -> leucine [extracellular] + Na+ [cytosol] + valine [cytosol] | several | - | SLC7A6 | 14770309, 14770310
transport of leucine and valine (cytosol to extracellular) | leucine [extracellular] + Na+ [extracellular] + valine [cytosol] -> leucine [cytosol] + Na+ [cytosol] + valine [extracellular] | several | - | - | 14770309, 14770310
transport of leucine and threonine (cytosol to extracellular) | leucine [cytosol] + Na+ [extracellular] + threonine [extracellular] -> leucine [extracellular] + Na+ [cytosol] + threonine [cytosol] | several | - | SLC7A6 | 14770309, 14770310
transport of leucine and threonine (cytosol to extracellular) | leucine [extracellular] + Na+ [extracellular] + threonine [cytosol] -> leucine [cytosol] + Na+ [cytosol] + threonine [extracellular] | several | - | - | 14770309, 14770310
transport of leucine and lysine (cytosol to extracellular) | leucine [cytosol] + lysine [extracellular] -> leucine [extracellular] + lysine [cytosol] | several | - | SLC7A9 and SLC7A6 and SLC3A1 | 14770309, 14770310
transport of homoserine and leucine (cytosol to extracellular) | homoserine [cytosol] + leucine [extracellular] + Na+ [extracellular] -> homoserine [extracellular] + leucine [cytosol] + Na+ [cytosol] | several | - | - | 14770309, 14770310
transport of leucine and ornithine (cytosol to extracellular) | leucine [cytosol] + ornithine [extracellular] -> leucine [extracellular] + ornithine [cytosol] | several | - | SLC7A9 and SLC7A6 and SLC3A1 | 14770309, 14770310
transport of leucine and lysine (cytosol to extracellular) | leucine [extracellular] + lysine [cytosol] + Na+ [extracellular] -> leucine [cytosol] + lysine [extracellular] + Na+ [cytosol] | several | - | SLC7A6 | 14770309, 14770310
solute carrier (L-dopa) | L-dopa [extracellular] + leucine [cytosol] -> L-dopa [cytosol] + leucine [extracellular] | several | - | SLC7A5 and SLC3A2 | 19035290, 12634921, 12063083, 11546643, 16027961, 11901210
transport of L-dopa (cytosol to extracellular) | L-dopa [cytosol] <-> L-dopa [extracellular] | several | - | SLC16A10 | -
transport of leucine and ornithine (cytosol to extracellular) | leucine [extracellular] + Na+ [extracellular] + ornithine [cytosol] -> leucine [cytosol] + Na+ [cytosol] + ornithine [extracellular] | several | - | SLC7A6 | 14770309, 14770310
Transport of L-Cystine (L-Leucine antiport) by B0, +At Transporter | cystine [extracellular] + leucine [cytosol] -> cystine [cytosol] + leucine [extracellular] | several | - | SLC7A9 and SLC3A1 | 10958334, 19184091, 18195088, 11546643
Transport of L-Kynurenine | kynurenine [extracellular] + leucine [cytosol] <-> kynurenine [cytosol] + leucine [extracellular] | several | 5.1.3.1 | SLC43A1 | -
Transport of L-Kynurenine | kynurenine [extracellular] <-> kynurenine [cytosol] | several | - | - | -
Transport of L-Kynurenine | kynurenine [extracellular] + phenylalanine [cytosol] <-> kynurenine [cytosol] + phenylalanine [extracellular] | several | - | SLC7A8 | -
transport of phenylalanine (cytosol to extracellular) | phenylalanine [cytosol] <-> phenylalanine [extracellular] | several | - | (SLC7A8 and SLC3A2) or SLC7A5 or SLC16A10 or SLC43A1 or SLC7A7 or SLC43A2 | 12930836, 16288981, 911815, 10049700, 10574970, 11389679, 11557028, 11564694, 12824232, 14574404
transport of phenylalanine (cytosol to extracellular) | Na+ [extracellular] + phenylalanine [extracellular] -> Na+ [cytosol] + phenylalanine [cytosol] | several | - | SLC38A2 or SLC38A4 or SLC6A19 | -
transport of phenylalanine (cytosol to mitochondria) | H+ [inner mitochondria] + phenylalanine [cytosol] -> H+ [mitochondria] + phenylalanine [mitochondria] | several | - | - | -
transport of phenylalanine (cytosol to mitochondria) | H+ [inner mitochondria] + phenylalanine [mitochondria] -> H+ [mitochondria] + phenylalanine [cytosol] | several | - | - | -
transport of phenylalanine and serine (cytosol to extracellular) | phenylalanine [cytosol] + serine [extracellular] <-> phenylalanine [extracellular] + serine [cytosol] | several | - | SLC7A5 | 14770309, 14770310
transport of phenylalanine and tryptophan (cytosol to extracellular) | phenylalanine [cytosol] + tryptophan [extracellular] <-> phenylalanine [extracellular] + tryptophan [cytosol] | several | - | SLC7A5 | 14770309, 14770310
transport of phenylalanine and tyrosine (cytosol to extracellular) | phenylalanine [cytosol] + tyrosine [extracellular] <-> phenylalanine [extracellular] + tyrosine [cytosol] | several | - | SLC7A5 | 14770309, 14770310
transport of phenylalanine and proline (cytosol to extracellular) | phenylalanine [cytosol] + proline [extracellular] <-> phenylalanine [extracellular] + proline [cytosol] | several | - | SLC7A5 | 14770309, 14770310
transport of phenylalanine and valine (cytosol to extracellular) | phenylalanine [cytosol] + valine [extracellular] <-> phenylalanine [extracellular] + valine [cytosol] | several | - | SLC7A5 | 14770309, 14770310
transport of phenylalanine and threonine (cytosol to extracellular) | phenylalanine [cytosol] + threonine [extracellular] <-> phenylalanine [extracellular] + threonine [cytosol] | several | - | SLC7A5 | 14770309, 14770310
transport of phenylalanine and serine (cytosol to extracellular) | Na+ [extracellular] + phenylalanine [extracellular] + serine [cytosol] -> Na+ [cytosol] + phenylalanine [cytosol] + serine [extracellular] | several | - | - | 14770309, 14770310
transport of phenylalanine and serine (cytosol to extracellular) | Na+ [extracellular] + phenylalanine [cytosol] + serine [extracellular] -> Na+ [cytosol] + phenylalanine [extracellular] + serine [cytosol] | several | - | SLC7A5 | 14770309, 14770310
transport of phenylalanine and tryptophan (cytosol to extracellular) | Na+ [extracellular] + phenylalanine [extracellular] + tryptophan [cytosol] -> Na+ [cytosol] + phenylalanine [cytosol] + tryptophan [extracellular] | several | - | SLC7A6 | 14770309, 14770310
transport of phenylalanine and tryptophan (cytosol to extracellular) | Na+ [extracellular] + phenylalanine [cytosol] + tryptophan [extracellular] -> Na+ [cytosol] + phenylalanine [extracellular] + tryptophan [cytosol] | several | - | SLC7A5 | 14770309, 14770310
transport of phenylalanine and tyrosine (cytosol to extracellular) | Na+ [extracellular] + phenylalanine [extracellular] + tyrosine [cytosol] -> Na+ [cytosol] + phenylalanine [cytosol] + tyrosine [extracellular] | several | - | SLC7A6 | 14770309, 14770310
transport of phenylalanine and tyrosine (cytosol to extracellular) | Na+ [extracellular] + phenylalanine [cytosol] + tyrosine [extracellular] -> Na+ [cytosol] + phenylalanine [extracellular] + tyrosine [cytosol] | several | - | - | 14770309, 14770310
transport of phenylalanine and proline (cytosol to extracellular) | Na+ [extracellular] + phenylalanine [extracellular] + proline [cytosol] -> Na+ [cytosol] + phenylalanine [cytosol] + proline [extracellular] | several | - | - | 14770309, 14770310
transport of phenylalanine and threonine (cytosol to extracellular) | Na+ [extracellular] + phenylalanine [cytosol] + threonine [extracellular] -> Na+ [cytosol] + phenylalanine [extracellular] + threonine [cytosol] | several | - | SLC7A6 | 14770309, 14770310
transport of phenylalanine and valine (cytosol to extracellular) | Na+ [extracellular] + phenylalanine [extracellular] + valine [cytosol] -> Na+ [cytosol] + phenylalanine [cytosol] + valine [extracellular] | several | - | - | 14770309, 14770310
transport of lysine and phenylalanine (cytosol to extracellular) | lysine [extracellular] + phenylalanine [cytosol] -> lysine [cytosol] + phenylalanine [extracellular] | several | - | SLC7A9 and SLC7A6 and SLC3A1 | 14770309, 14770310
transport of lysine and serine (cytosol to extracellular) | lysine [cytosol] + Na+ [extracellular] + serine [extracellular] -> lysine [extracellular] + Na+ [cytosol] + serine [cytosol] | several | - | SLC7A6 or SLC3A1 or SLC7A7 | 14770309, 14770310
transport of lysine and serine (cytosol to extracellular) | lysine [extracellular] + serine [cytosol] -> lysine [cytosol] + serine [extracellular] | several | - | SLC7A9 and SLC7A6 and SLC3A1 | 14770309, 14770310
transport of lysine and methionine (cytosol to extracellular) | lysine [cytosol] + methionine [extracellular] + Na+ [extracellular] -> lysine [extracellular] + methionine [cytosol] + Na+ [cytosol] | several | - | SLC7A6 | 14770309, 14770310
transport of lysine and methionine (cytosol to extracellular) | lysine [extracellular] + methionine [cytosol] -> lysine [cytosol] + methionine [extracellular] | several | - | SLC7A9 and SLC7A6 and SLC3A1 | 14770309, 14770310
transport of lysine and tryptophan (cytosol to extracellular) | lysine [cytosol] + Na+ [extracellular] + tryptophan [extracellular] -> lysine [extracellular] + Na+ [cytosol] + tryptophan [cytosol] | several | - | SLC7A6 | 14770309, 14770310
transport of lysine and tryptophan (cytosol to extracellular) | lysine [extracellular] + tryptophan [cytosol] -> lysine [cytosol] + tryptophan [extracellular] | several | - | SLC7A9 and SLC7A6 and SLC3A1 | 14770309, 14770310
transport of lysine and phenylalanine (cytosol to extracellular) | lysine [cytosol] + Na+ [extracellular] + phenylalanine [extracellular] -> lysine [extracellular] + Na+ [cytosol] + phenylalanine [cytosol] | several | - | SLC7A6 | 14770309, 14770310
transport of lysine and tyrosine (cytosol to extracellular) | lysine [extracellular] + tyrosine [cytosol] -> lysine [cytosol] + tyrosine [extracellular] | several | - | SLC7A9 and SLC7A6 and SLC3A1 | 14770309, 14770310
transport of lysine and tyrosine (cytosol to extracellular) | lysine [cytosol] + Na+ [extracellular] + tyrosine [extracellular] -> lysine [extracellular] + Na+ [cytosol] + tyrosine [cytosol] | several | - | SLC7A6 | 14770309, 14770310
transport of lysine and proline (cytosol to extracellular) | lysine [extracellular] + proline [cytosol] -> lysine [cytosol] + proline [extracellular] | several | - | SLC7A9 and SLC7A6 and SLC3A1 | 14770309, 14770310
transport of lysine and proline (cytosol to extracellular) | lysine [cytosol] + Na+ [extracellular] + proline [extracellular] -> lysine [extracellular] + Na+ [cytosol] + proline [cytosol] | several | - | SLC7A6 | 14770309, 14770310
transport of lysine and valine (cytosol to extracellular) | lysine [extracellular] + valine [cytosol] -> lysine [cytosol] + valine [extracellular] | several | - | SLC7A9 and SLC7A6 and SLC3A1 | 14770309, 14770310
transport of lysine and valine (cytosol to extracellular) | lysine [cytosol] + Na+ [extracellular] + valine [extracellular] -> lysine [extracellular] + Na+ [cytosol] + valine [cytosol] | several | - | SLC7A6 | 14770309, 14770310
transport of lysine and threonine (cytosol to extracellular) | lysine [extracellular] + threonine [cytosol] -> lysine [cytosol] + threonine [extracellular] | several | - | SLC7A9 and SLC7A6 and SLC3A1 | 14770309, 14770310
transport of lysine and threonine (cytosol to extracellular) | lysine [cytosol] + Na+ [extracellular] + threonine [extracellular] -> lysine [extracellular] + Na+ [cytosol] + threonine [cytosol] | several | - | SLC7A6 | 14770309, 14770310
transport of homoserine and lysine (cytosol to extracellular) | homoserine [cytosol] + lysine [extracellular] -> homoserine [extracellular] + lysine [cytosol] | several | - | SLC7A9 and SLC7A6 and SLC3A1 | 14770309, 14770310
transport of lysine and ornithine (cytosol to mitochondria) | H+ [inner mitochondria] + lysine [cytosol] + ornithine [mitochondria] -> H+ [mitochondria] + lysine [mitochondria] + ornithine [cytosol] | several | - | SLC25A15 or SLC25A2 | 14598172
transport of lysine and ornithine (cytosol to mitochondria) | H+ [inner mitochondria] + lysine [mitochondria] + ornithine [cytosol] -> H+ [mitochondria] + lysine [cytosol] + ornithine [mitochondria] | several | - | SLC25A15 or SLC25A2 | 14598172
transport of histidine and lysine (cytosol to mitochondria) | H+ [inner mitochondria] + histidine [mitochondria] + lysine [cytosol] -> H+ [mitochondria] + histidine [cytosol] + lysine [mitochondria] | several | - | SLC25A2 | 14598172
transport of histidine and lysine (cytosol to mitochondria) | H+ [cytosol] + histidine [cytosol] + lysine [mitochondria] -> H+ [mitochondria] + histidine [mitochondria] + lysine [cytosol] | several | - | SLC25A2 | 14598172
transport of histidine and ornithine (cytosol to mitochondria) | H+ [inner mitochondria] + histidine [mitochondria] + ornithine [cytosol] -> H+ [mitochondria] + histidine [cytosol] + ornithine [mitochondria] | several | - | SLC25A2 | 14598172
transport of histidine and ornithine (cytosol to mitochondria) | H+ [cytosol] + histidine [cytosol] + ornithine [mitochondria] -> H+ [mitochondria] + histidine [mitochondria] + ornithine [cytosol] | several | - | SLC25A15 or SLC25A2 | 14598172
transport of histidine (cytosol to mitochondria) | H+ [inner mitochondria] + histidine [mitochondria] -> H+ [mitochondria] + histidine [cytosol] | several | - | SLC25A2 | 14598172, 8132483
transport of histidine (cytosol to mitochondria) | H+ [inner mitochondria] + histidine [cytosol] -> H+ [mitochondria] + histidine [mitochondria] | several | - | SLC25A2 | -
transport of ornithine and tryptophan (cytosol to extracellular) | Na+ [extracellular] + ornithine [cytosol] + tryptophan [extracellular] -> Na+ [cytosol] + ornithine [extracellular] + tryptophan [cytosol] | several | - | SLC7A6 | 14770309, 14770310
transport of methionine and ornithine (cytosol to extracellular) | methionine [cytosol] + ornithine [extracellular] -> methionine [extracellular] + ornithine [cytosol] | several | - | SLC7A9 and SLC7A6 and SLC3A1 | 14770309, 14770310
transport of methionine and proline (cytosol to extracellular) | methionine [extracellular] + Na+ [extracellular] + proline [cytosol] -> methionine [cytosol] + Na+ [cytosol] + proline [extracellular] | several | - | SLC7A5 | 14770309, 14770310
transport of proline (cytosol to extracellular) | Na+ [extracellular] + proline [extracellular] -> Na+ [cytosol] + proline [cytosol] | several | - | SLC6A7 or SLC6A15 or SLC38A1 or SLC38A2 or SLC38A4 or SLC6A20 | 12845534, 10823827, 11452978, 15632147
Transport of L-Proline via Proton Symport, Reversible, Lysosomal | H+ [lysosome] + proline [lysosome] <-> H+ [cytosol] + proline [cytosol] | several | 1.14.11.2 | SLC36A1 | 11390972, 11959859
Transport of L-Proline, Mitochondrial | proline [cytosol] -> proline [mitochondria] | several | 1.5.5.2 | - | -
transport of proline (cytosol to mitochondria) | H+ [inner mitochondria] + proline [mitochondria] -> H+ [mitochondria] + proline [cytosol] | several | - | - | -
transport of glutamate and proline (cytosol to mitochondria) | glutamate [mitochondria] + proline [cytosol] -> glutamate [cytosol] + proline [mitochondria] | several | - | - | 11004451, 8898903
transport of aspartate and glutamate (cytosol to mitochondria) | aspartate [mitochondria] + glutamate [cytosol] + H+ [inner mitochondria] -> aspartate [cytosol] + glutamate [mitochondria] + H+ [mitochondria] | several | - | SLC25A13 or SLC25A12 | 14598172, 18406340
transport of 3-sulfinoalanine and aspartate (cytosol to mitochondria) | 3-sulfinoalanine [cytosol] + aspartate [mitochondria] <-> 3-sulfinoalanine [mitochondria] + aspartate [cytosol] | several | - | SLC25A13 or SLC25A12 | -
transport of 3-sulfinoalanine and glutamate (cytosol to mitochondria) | 3-sulfinoalanine [mitochondria] + glutamate [cytosol] + H+ [inner mitochondria] -> 3-sulfinoalanine [cytosol] + glutamate [mitochondria] + H+ [mitochondria] | several | - | SLC25A13 or SLC25A12 | -
transport of aspartate (cytosol to extracellular) | aspartate [cytosol] -> aspartate [extracellular] | several | - | - | -
transport of aspartate (cytosol to extracellular) | aspartate [extracellular] + Na+ [extracellular] -> aspartate [cytosol] + Na+ [cytosol] | several | - | SLC1A3 or SLC1A6 or SLC1A1 or SLC1A2 | 10823827
transport of aspartate (cytosol to extracellular) | aspartate [extracellular] + H+ [extracellular] + K+ [cytosol] + 3 Na+ [extracellular] -> aspartate [cytosol] + H+ [cytosol] + K+ [extracellular] + 3 Na+ [cytosol] | several | - | SLC1A3 or SLC1A6 or SLC1A1 or SLC1A2 or SLC1A7 | 14530974
Aspartate Intake by System Asct-1 Transporter | aspartate [extracellular] + Na+ [extracellular] + proline [cytosol] -> aspartate [cytosol] + Na+ [cytosol] + proline [extracellular] | several | - | - | 14502423, 11824937
transport of proline and serine (cytosol to extracellular) | proline [cytosol] + serine [extracellular] <-> proline [extracellular] + serine [cytosol] | several | - | SLC7A5 | 14770309, 14770310
transport of proline and tryptophan (cytosol to extracellular) | proline [cytosol] + tryptophan [extracellular] <-> proline [extracellular] + tryptophan [cytosol] | several | - | SLC7A5 or ABCA1 | 14770309, 14770310
transport of proline and tyrosine (cytosol to extracellular) | proline [cytosol] + tyrosine [extracellular] <-> proline [extracellular] + tyrosine [cytosol] | several | - | SLC7A5 | 14770309, 14770310
transport of proline and valine (cytosol to extracellular) | proline [cytosol] + valine [extracellular] <-> proline [extracellular] + valine [cytosol] | several | - | SLC7A5 | 14770309, 14770310
transport of proline and threonine (cytosol to extracellular) | proline [cytosol] + threonine [extracellular] <-> proline [extracellular] + threonine [cytosol] | several | - | - | 14770309, 14770310
transport of proline and serine (cytosol to extracellular) | Na+ [extracellular] + proline [extracellular] + serine [cytosol] -> Na+ [cytosol] + proline [cytosol] + serine [extracellular] | several | - | - | 14770309, 14770310
transport of proline (cytosol to extracellular) | proline [cytosol] -> proline [extracellular] | several | - | SLC7A8 or SLC36A1 or SLC43A1 or SLC7A7 | 12930836, 16288981, 911815, 10049700, 10574970, 11389679, 11557028, 11564694, 12824232, 14574404
transport of proline and tryptophan (cytosol to extracellular) | Na+ [extracellular] + proline [extracellular] + tryptophan [cytosol] -> Na+ [cytosol] + proline [cytosol] + tryptophan [extracellular] | several | - | - | 14770309, 14770310
transport of proline (cytosol to mitochondria) | H+ [inner mitochondria] + proline [cytosol] -> H+ [mitochondria] + proline [mitochondria] | several | - | - | 11004451
transport of proline and serine (cytosol to extracellular) | Na+ [extracellular] + proline [cytosol] + serine [extracellular] -> Na+ [cytosol] + proline [extracellular] + serine [cytosol] | several | - | SLC7A5 | 14770309, 14770310
transport of proline and valine (cytosol to extracellular) | Na+ [extracellular] + proline [extracellular] + valine [cytosol] -> Na+ [cytosol] + proline [cytosol] + valine [extracellular] | several | - | - | 14770309, 14770310
transport of proline and tryptophan (cytosol to extracellular) | Na+ [extracellular] + proline [cytosol] + tryptophan [extracellular] -> Na+ [cytosol] + proline [extracellular] + tryptophan [cytosol] | several | - | SLC7A5 | 14770309, 14770310
transport of proline and threonine (cytosol to extracellular) | Na+ [extracellular] + proline [extracellular] + threonine [cytosol] -> Na+ [cytosol] + proline [cytosol] + threonine [extracellular] | several | - | - | 14770309, 14770310
transport of proline and tyrosine (cytosol to extracellular) | Na+ [extracellular] + proline [cytosol] + tyrosine [extracellular] -> Na+ [cytosol] + proline [extracellular] + tyrosine [cytosol] | several | - | - | 14770309, 14770310
transport of homoserine and proline (cytosol to extracellular) | homoserine [cytosol] + Na+ [extracellular] + proline [extracellular] -> homoserine [extracellular] + Na+ [cytosol] + proline [cytosol] | several | - | - | 14770309, 14770310
transport of proline and valine (cytosol to extracellular) | Na+ [extracellular] + proline [cytosol] + valine [extracellular] -> Na+ [cytosol] + proline [extracellular] + valine [cytosol] | several | - | - | 14770309, 14770310
transport of ornithine and proline (cytosol to extracellular) | Na+ [extracellular] + ornithine [cytosol] + proline [extracellular] -> Na+ [cytosol] + ornithine [extracellular] + proline [cytosol] | several | - | SLC7A6 | 14770309, 14770310
transport of ornithine and tryptophan (cytosol to extracellular) | ornithine [extracellular] + tryptophan [cytosol] -> ornithine [cytosol] + tryptophan [extracellular] | several | - | SLC7A9 and SLC7A6 and SLC3A1 | 14770309, 14770310
transport of ornithine and phenylalanine (cytosol to extracellular) | Na+ [extracellular] + ornithine [cytosol] + phenylalanine [extracellular] -> Na+ [cytosol] + ornithine [extracellular] + phenylalanine [cytosol] | several | - | SLC7A6 | 14770309, 14770310
transport of ornithine and phenylalanine (cytosol to extracellular) | ornithine [extracellular] + phenylalanine [cytosol] -> ornithine [cytosol] + phenylalanine [extracellular] | several | - | SLC7A9 and SLC7A6 and SLC3A1 | 14770309, 14770310
transport of ornithine and tyrosine (cytosol to extracellular) | Na+ [extracellular] + ornithine [cytosol] + tyrosine [extracellular] -> Na+ [cytosol] + ornithine [extracellular] + tyrosine [cytosol] | several | - | SLC7A6 | 14770309, 14770310
transport of ornithine and tyrosine (cytosol to extracellular) | ornithine [extracellular] + tyrosine [cytosol] -> ornithine [cytosol] + tyrosine [extracellular] | several | - | SLC7A9 and SLC7A6 and SLC3A1 | 14770309, 14770310
transport of cysteine and ornithine (cytosol to extracellular) | cysteine [extracellular] + Na+ [extracellular] + ornithine [cytosol] -> cysteine [cytosol] + Na+ [cytosol] + ornithine [extracellular] | several | - | SLC7A6 | 14770309, 14770310
transport of ornithine and proline (cytosol to extracellular) | ornithine [extracellular] + proline [cytosol] -> ornithine [cytosol] + proline [extracellular] | several | - | SLC7A9 and SLC7A6 and SLC3A1 | 14770309, 14770310
transport of ornithine and valine (cytosol to extracellular) | Na+ [extracellular] + ornithine [cytosol] + valine [extracellular] -> Na+ [cytosol] + ornithine [extracellular] + valine [cytosol] | several | - | SLC7A6 | 14770309, 14770310
transport of asparagine and ornithine (cytosol to extracellular) | asparagine [cytosol] + ornithine [extracellular] -> asparagine [extracellular] + ornithine [cytosol] | several | - | SLC7A9 and SLC7A6 and SLC3A1 | 14770309, 14770310
transport of ornithine and threonine (cytosol to extracellular) | Na+ [extracellular] + ornithine [cytosol] + threonine [extracellular] -> Na+ [cytosol] + ornithine [extracellular] + threonine [cytosol] | several | - | SLC7A6 | 14770309, 14770310
transport of ornithine and valine (cytosol to extracellular) | ornithine [extracellular] + valine [cytosol] -> ornithine [cytosol] + valine [extracellular] | several | - | SLC7A9 and SLC7A6 and SLC3A1 | 14770309, 14770310
transport of valine (cytosol to extracellular) | valine [cytosol] <-> valine [extracellular] | several | - | (SLC7A8 and SLC3A2) or SLC7A5 or SLC36A1 or SLC43A1 or SLC7A7 or SLC43A2 | 12930836, 16288981, 911815, 10049700, 10574970, 11389679, 11557028, 11564694, 12824232, 14574404
transport of valine (cytosol to extracellular) | Na+ [extracellular] + valine [extracellular] -> Na+ [cytosol] + valine [cytosol] | several | - | SLC6A15 or SLC6A19 | 12930836, 17322374
Valine Reversible Mitochondrial Transport | valine [cytosol] <-> valine [mitochondria] | several | - | - | 11004451
transport of valine (cytosol to mitochondria) | H+ [inner mitochondria] + valine [cytosol] -> H+ [mitochondria] + valine [mitochondria] | several | - | - | -
transport of serine and valine (cytosol to extracellular) | serine [cytosol] + valine [extracellular] <-> serine [extracellular] + valine [cytosol] | several | - | SLC7A5 | 14770309, 14770310
transport of serine and tryptophan (cytosol to extracellular) | serine [cytosol] + tryptophan [extracellular] <-> serine [extracellular] + tryptophan [cytosol] | several | - | SLC7A5 | 14770309, 14770310
transport of serine and threonine (cytosol to extracellular) | serine [cytosol] + threonine [extracellular] <-> serine [extracellular] + threonine [cytosol] | several | - | SLC7A5 | 14770309, 14770310
transport of serine and tryptophan (cytosol to extracellular) | Na+ [extracellular] + serine [extracellular] + tryptophan [cytosol] -> Na+ [cytosol] + serine [cytosol] + tryptophan [extracellular] | several | - | SLC7A6 or SLC7A5 | 14770309, 14770310
transport of serine and tryptophan (cytosol to extracellular) | Na+ [extracellular] + serine [cytosol] + tryptophan [extracellular] -> Na+ [cytosol] + serine [extracellular] + tryptophan [cytosol] | several | - | SLC7A5 | 14770309, 14770310
transport of serine and tyrosine (cytosol to extracellular) | Na+ [extracellular] + serine [extracellular] + tyrosine [cytosol] -> Na+ [cytosol] + serine [cytosol] + tyrosine [extracellular] | several | - | SLC7A5 | 14770309, 14770310
transport of serine and tyrosine (cytosol to extracellular) | Na+ [extracellular] + serine [cytosol] + tyrosine [extracellular] -> Na+ [cytosol] + serine [extracellular] + tyrosine [cytosol] | several | - | SLC7A6 | 14770309, 14770310
transport of serine and valine (cytosol to extracellular) | Na+ [extracellular] + serine [extracellular] + valine [cytosol] -> Na+ [cytosol] + serine [cytosol] + valine [extracellular] | several | - | SLC7A5 | 14770309, 14770310
transport of serine and threonine (cytosol to extracellular) | Na+ [extracellular] + serine [cytosol] + threonine [extracellular] -> Na+ [cytosol] + serine [extracellular] + threonine [cytosol] | several | - | SLC7A6 or SLC1A5 or SLC1A4 | 14770309, 14770310
transport of serine and threonine (cytosol to extracellular) | Na+ [extracellular] + serine [extracellular] + threonine [cytosol] -> Na+ [cytosol] + serine [cytosol] + threonine [extracellular] | several | - | SLC1A5 or SLC1A4 | 14770309, 14770310
transport of cystine and serine (cytosol to extracellular) | cystine [extracellular] + serine [cytosol] -> cystine [cytosol] + serine [extracellular] | several | - | SLC7A9 and SLC7A6 and SLC3A1 | -
transport of serine (cytosol to extracellular) | H+ [extracellular] + serine [extracellular] -> H+ [cytosol] + serine [cytosol] | several | - | SLC36A1 or SLC36A3 or SLC36A2 | 12748860
transport of serine (cytosol to extracellular) | Na+ [extracellular] + serine [extracellular] -> Na+ [cytosol] + serine [cytosol] | several | - | SLC6A15 or SLC38A1 or SLC38A2 or SLC38A4 or SLC6A19 | 12845534, 10823827, 11452978, 15632147
transport of serine (cytosol to extracellular) | H+ [cytosol] + Na+ [extracellular] + serine [extracellular] -> H+ [extracellular] + Na+ [cytosol] + serine [cytosol] | several | - | SLC38A5 or SLC38A1 or SLC38A2 or SLC38A4 | 12845534
transport of serine (cytosol to extracellular) | H+ [cytosol] + 2 Na+ [extracellular] + serine [extracellular] -> H+ [extracellular] + 2 Na+ [cytosol] + serine [cytosol] | several | - | SLC38A5 | -
transport of chloride and serine (cytosol to extracellular) | chloride [extracellular] + 2 Na+ [extracellular] + serine [extracellular] -> chloride [cytosol] + 2 Na+ [cytosol] + serine [cytosol] | several | - | SLC6A14 | -
Serine Transport by B0At3 | chloride [extracellular] + Na+ [extracellular] + serine [extracellular] -> chloride [cytosol] + Na+ [cytosol] + serine [cytosol] | several | - | CLTRN and SLC6A18 | -
transport of threonine (cytosol to extracellular) | threonine [extracellular] -> threonine [cytosol] | several | - | (SLC7A8 and SLC3A2) or SLC7A5 or SLC36A1 or SLC7A10 or SLC43A1 or SLC7A7 or SLC7A3 | 12930836, 16288981, 911815, 10049700, 10574970, 11389679, 11557028, 11564694, 12824232, 14574404
transport of threonine (cytosol to mitochondria) | threonine [cytosol] -> threonine [mitochondria] | several | - | - | 911815, 12930836, 16288981
transport of threonine and tryptophan (cytosol to extracellular) | threonine [cytosol] + tryptophan [extracellular] <-> threonine [extracellular] + tryptophan [cytosol] | several | - | SLC7A5 | 14770309, 14770310
transport of threonine (cytosol to extracellular) | Na+ [extracellular] + threonine [extracellular] -> Na+ [cytosol] + threonine [cytosol] | several | - | SLC6A15 or SLC38A1 or SLC38A2 or SLC38A4 | 12845534, 10823827, 11452978, 15632147
transport of threonine and tyrosine (cytosol to extracellular) | threonine [cytosol] + tyrosine [extracellular] <-> threonine [extracellular] + tyrosine [cytosol] | several | - | SLC7A5 | 14770309, 14770310
transport of threonine and valine (cytosol to extracellular) | threonine [cytosol] + valine [extracellular] <-> threonine [extracellular] + valine [cytosol] | several | - | SLC7A5 | 14770309, 14770310
transport of threonine and tryptophan (cytosol to extracellular) | Na+ [extracellular] + threonine [extracellular] + tryptophan [cytosol] -> Na+ [cytosol] + threonine [cytosol] + tryptophan [extracellular] | several | - | - | 14770309, 14770310
transport of methionine and threonine (cytosol to extracellular) | methionine [extracellular] + Na+ [extracellular] + threonine [cytosol] -> methionine [cytosol] + Na+ [cytosol] + threonine [extracellular] | several | - | SLC7A5 | 14770309, 14770310
transport of proline and threonine (cytosol to extracellular) | Na+ [extracellular] + proline [cytosol] + threonine [extracellular] -> Na+ [cytosol] + proline [extracellular] + threonine [cytosol] | several | - | - | 14770309, 14770310
transport of proline (cytosol to extracellular) | H+ [extracellular] + proline [extracellular] -> H+ [cytosol] + proline [cytosol] | several | - | SLC36A1 or SLC36A4 or SLC36A3 or SLC36A2 | 12748860
Glutamate Intake by System Asct-1 Transporter | glutamate [extracellular] + Na+ [extracellular] + proline [cytosol] -> glutamate [cytosol] + Na+ [cytosol] + proline [extracellular] | several | - | - | 14502423, 11824937
transport of cystine and glutamate (cytosol to extracellular) | cystine [extracellular] + glutamate [cytosol] -> cystine [cytosol] + glutamate [extracellular] | several | - | SLC7A11 and SLC3A2 | 14770309, 14770310
transport of glutamate (cytosol to extracellular) | glutamate [extracellular] + H+ [extracellular] + K+ [cytosol] + 3 Na+ [extracellular] -> glutamate [cytosol] + H+ [cytosol] + K+ [extracellular] + 3 Na+ [cytosol] | several | - | SLC1A3 or SLC1A6 or SLC1A1 or SLC1A2 or SLC1A7 | 14530974
transport of glutamate (cytosol to mitochondria) | glutamate [cytosol] + H+ [cytosol] -> glutamate [mitochondria] + H+ [mitochondria] | several | - | SLC25A22 or SLC25A18 | 14598172, 8132483
transport of glutamate (cytosol to extracellular) | ATP [cytosol] + glutamate [cytosol] + H2O [cytosol] -> ADP [cytosol] + glutamate [extracellular] + H+ [cytosol] + Pi [cytosol] | several | - | SLC17A6 or SLC17A7 or SLC17A8 | -
transport of glutamate (cytosol to extracellular) | glutamate [extracellular] + Na+ [extracellular] -> glutamate [cytosol] + Na+ [cytosol] | several | - | SLC1A3 or SLC1A6 or SLC1A1 or SLC1A2 or SLC1A7 | 10823827
transport of glutamate (cytosol to endoplasmic reticulum) | glutamate [cytosol] <-> glutamate [endoplasmic reticulum] | several | - | - | -
Orotate-Glutamate Antiport | glutamate [cytosol] + orotate [extracellular] <-> glutamate [extracellular] + orotate [cytosol] | several | 3.1.1.31 | SLC22A7 | -
Glutamate Transport by B0At3 | chloride [extracellular] + glutamate [extracellular] + Na+ [extracellular] -> chloride [cytosol] + glutamate [cytosol] + Na+ [cytosol] | several | - | CLTRN and SLC6A18 | -
transport of orotate (cytosol to extracellular) | orotate [cytosol] <-> orotate [extracellular] | several | - | - | 7419607
Orotate Transporter | H+ [extracellular] + orotate [extracellular] -> H+ [cytosol] + orotate [cytosol] | several | - | - | 21749716
Transport of L-Proline by the Apical Imino Amino Acid Transporters | chloride [extracellular] + 2 Na+ [extracellular] + proline [extracellular] -> chloride [cytosol] + 2 Na+ [cytosol] + proline [cytosol] | several | - | CLTRN and SLC6A20 | 19657969, 15632147, 18195088, 18400692
transport of proline (cytosol to extracellular) | 2 Na+ [extracellular] + proline [extracellular] -> 2 Na+ [cytosol] + proline [cytosol] | several | - | SLC6A7 | -
transport of chloride and proline (cytosol to extracellular) | chloride [extracellular] + Na+ [extracellular] + proline [extracellular] -> chloride [cytosol] + Na+ [cytosol] + proline [cytosol] | several | - | SLC6A7 | -
transport of threonine and tryptophan (cytosol to extracellular) | Na+ [extracellular] + threonine [cytosol] + tryptophan [extracellular] -> Na+ [cytosol] + threonine [extracellular] + tryptophan [cytosol] | several | - | SLC7A5 | 14770309, 14770310
transport of homoserine and threonine (cytosol to extracellular) | homoserine [cytosol] + Na+ [extracellular] + threonine [extracellular] -> homoserine [extracellular] + Na+ [cytosol] + threonine [cytosol] | several | - | - | 14770309, 14770310
transport of phenylalanine and threonine (cytosol to extracellular) | Na+ [extracellular] + phenylalanine [extracellular] + threonine [cytosol] -> Na+ [cytosol] + phenylalanine [cytosol] + threonine [extracellular] | several | - | - | 14770309, 14770310
Transport of Methyl-Histidine by System L Transport (Lat2) | phenylalanine [cytosol] + 3-Methylhistidine [extracellular] <-> phenylalanine [extracellular] + 3-Methylhistidine [cytosol] | several | 3.1.1.4 | - | 2506342
Transport of L-Phenylalanine by Atb0 Transporter | chloride [extracellular] + 2 Na+ [extracellular] + phenylalanine [extracellular] -> chloride [cytosol] + 2 Na+ [cytosol] + phenylalanine [cytosol] | several | - | SLC6A14 | 18195088